143 (SBRG/bigg_models): Membrane Lipid Metabolism
Organism: an organism or community that the file does not name
52 reactions and 15 genes.

1. Acyl-CoA dehydrogenase (butanoyl-CoA) (ACOAD1f), EC 1.3.3.6, 1.3.8.1, 1.3.8.7
   Flavin adenine dinucleotide oxidized + Butanoyl-CoA <-> Flavin adenine dinucleotide reduced + Crotonoyl-CoA  (cytosol)
   Genes: ECP_0251

2. 3-hydroxyacyl-CoA dehydratase (3-hydroxybutanoyl-CoA) (ECOAH1), EC 4.2.1.150, 4.2.1.17, 4.2.1.55
   (S)-3-Hydroxybutanoyl-CoA <-> Crotonoyl-CoA + H2O  (cytosol)
   Genes: ECP_4059 or ECP_2379

3. Acyl-CoA dehydrogenase (hexanoyl-CoA) (ACOAD2f), EC 1.3.99.3
   Hexanoyl-CoA (n-C6:0CoA) + Flavin adenine dinucleotide oxidized <-> Flavin adenine dinucleotide reduced + trans-Hex-2-enoyl-CoA  (cytosol)
   Genes: ECP_0251

4. 3-hydroxyacyl-CoA dehydratase (3-hydroxyhexanoyl-CoA) (ECOAH2), EC 4.2.1.17, 4.2.1.74
   (S)-3-Hydroxyhexanoyl-CoA <-> trans-Hex-2-enoyl-CoA + H2O  (cytosol)
   Genes: ECP_4059 or ECP_2379

5. Acyl-CoA dehydrogenase (octanoyl-CoA) (ACOAD3f), EC 1.3.3.6, 1.3.8.7, 1.3.8.8
   Octanoyl-CoA (n-C8:0CoA) + Flavin adenine dinucleotide oxidized <-> Flavin adenine dinucleotide reduced + trans-Oct-2-enoyl-CoA  (cytosol)
   Genes: ECP_0251

6. 3-hydroxyacyl-CoA dehydratase (3-hydroxyoctanoyl-CoA) (ECOAH3), EC 4.2.1.17, 4.2.1.74
   (S)-3-Hydroxyoctanoyl-CoA <-> H2O + trans-Oct-2-enoyl-CoA  (cytosol)
   Genes: ECP_4059 or ECP_2379

7. Acyl-CoA dehydrogenase (decanoyl-CoA) (ACOAD4f), EC 1.3.99.3
   Decanoyl-CoA (n-C10:0CoA) + Flavin adenine dinucleotide oxidized <-> Flavin adenine dinucleotide reduced + trans-Dec-2-enoyl-CoA  (cytosol)
   Genes: ECP_0251

8. 3-hydroxyacyl-CoA dehydratase (3-hydroxydecanoyl-CoA) (ECOAH4), EC 4.2.1.17, 4.2.1.74
   (S)-3-Hydroxydecanoyl-CoA <-> trans-Dec-2-enoyl-CoA + H2O  (cytosol)
   Genes: ECP_4059 or ECP_2379

9. Acyl-CoA dehydrogenase (dodecanoyl-CoA) (ACOAD5f), EC 1.3.3.6, 1.3.8.7, 1.3.8.8
   Dodecanoyl-CoA (n-C12:0CoA) + Flavin adenine dinucleotide oxidized <-> Flavin adenine dinucleotide reduced + trans-Dodec-2-enoyl-CoA  (cytosol)
   Genes: ECP_0251

10. 3-hydroxyacyl-CoA dehydratase (3-hydroxydodecanoyl-CoA) (ECOAH5), EC 4.2.1.17, 4.2.1.74
   (S)-3-Hydroxydodecanoyl-CoA <-> trans-Dodec-2-enoyl-CoA + H2O  (cytosol)
   Genes: ECP_4059 or ECP_2379

11. Acyl-CoA dehydrogenase (tetradecanoyl-CoA) (ACOAD6f), EC 1.3.3.6, 1.3.8.7, 1.3.8.8
   Tetradecanoyl-CoA (n-C14:0CoA) + Flavin adenine dinucleotide oxidized <-> Flavin adenine dinucleotide reduced + trans-Tetradec-2-enoyl-CoA  (cytosol)
   Genes: ECP_0251

12. 3-cis-2-trans-enoyl-CoA isomerase (CTECOAI6), EC 5.3.3.8
   Tetradecenoyl-CoA (n-C14:1CoA) <-> trans-Tetradec-2-enoyl-CoA  (cytosol)
   Genes: ECP_4059

13. 3-hydroxyacyl-CoA dehydratase (3-hydroxytetradecanoyl-CoA) (ECOAH6), EC 4.2.1.17, 4.2.1.74
   (S)-3-Hydroxytetradecanoyl-CoA <-> H2O + trans-Tetradec-2-enoyl-CoA  (cytosol)
   Genes: ECP_4059 or ECP_2379

14. Acyl-CoA dehydrogenase (octadecanoyl-CoA) (ACOAD8f)
   Stearoyl-CoA (n-C18:0CoA) + Flavin adenine dinucleotide oxidized <-> Flavin adenine dinucleotide reduced + trans-Octadec-2-enoyl-CoA  (cytosol)
   Genes: ECP_0251

15. 3-cis-2-trans-enoyl-CoA isomerase (CTECOAI8), EC 5.3.3.8
   Octadecenoyl-CoA (n-C18:1CoA) <-> trans-Octadec-2-enoyl-CoA  (cytosol)
   Genes: ECP_4059

16. 3-hydroxyacyl-CoA dehydratase (3-hydroxyoctadecanoyl-CoA) (ECOAH8), EC 4.2.1.134, 4.2.1.17
   (S)-3-Hydroxyoctadecanoyl-CoA <-> H2O + trans-Octadec-2-enoyl-CoA  (cytosol)
   Genes: ECP_4059 or ECP_2379

17. 3-cis-2-trans-enoyl-CoA isomerase (CTECOAI7), EC 5.3.3.8
   Hexadecenoyl-CoA (n-C16:1CoA) <-> trans-Hexadec-2-enoyl-CoA  (cytosol)
   Genes: ECP_4059

18. Acyl-CoA dehydrogenase (hexadecanoyl-CoA) (ACOAD7f), EC 1.3.3.6, 1.3.8.7, 1.3.8.8
   Flavin adenine dinucleotide oxidized + Palmitoyl-CoA (n-C16:0CoA) <-> trans-Hexadec-2-enoyl-CoA + Flavin adenine dinucleotide reduced  (cytosol)
   Genes: ECP_0251

19. 3-hydroxyacyl-CoA dehydratase (3-hydroxyhexadecanoyl-CoA) (ECOAH7), EC 4.2.1.17, 4.2.1.74
   (S)-3-Hydroxyhexadecanoyl-CoA <-> trans-Hexadec-2-enoyl-CoA + H2O  (cytosol)
   Genes: ECP_4059 or ECP_2379

20. ODECOAI
   Octadecenoyl-CoA (n-C18:1CoA) -> trans-Octadec-2-enoyl-CoA  (cytosol)
   Genes: ECP_4059

21. HDCOAI
   Hexadecenoyl-CoA (n-C16:1CoA) -> trans-Hexadec-2-enoyl-CoA  (cytosol)
   Genes: ECP_4059

22. TDECOAI
   Tetradecenoyl-CoA (n-C14:1CoA) -> trans-Tetradec-2-enoyl-CoA  (cytosol)
   Genes: ECP_4059

23. Acetyl-CoA C-acetyltransferase (ACACT1r), EC 2.3.1.9
   2 Acetyl-CoA <-> Coenzyme A + Acetoacetyl-CoA  (cytosol)
   Genes: ECP_2268 or ECP_2380 or ECP_4058

24. 3-hydroxyacyl-CoA dehydrogenase (acetoacetyl-CoA) (HACD1), EC 1.1.1.35
   Nicotinamide adenine dinucleotide - reduced + Acetoacetyl-CoA + H+ <-> (S)-3-Hydroxybutanoyl-CoA + Nicotinamide adenine dinucleotide  (cytosol)
   Genes: ECP_4059 or ECP_2379

25. 3-hydroxyacyl-CoA dehydrogenase (acetoacetyl-CoA) (HACD1i), EC 1.1.1.35
   (S)-3-Hydroxybutanoyl-CoA + Nicotinamide adenine dinucleotide -> Nicotinamide adenine dinucleotide - reduced + Acetoacetyl-CoA + H+  (cytosol)
   Genes: ECP_4059 or ECP_2379

26. Acetyl-CoA C-acyltransferase (butanoyl-CoA) (r) (ACACT2r), EC 2.3.1.16, 2.3.1.9
   Acetyl-CoA + Butanoyl-CoA <-> Coenzyme A + 3-Oxohexanoyl-CoA  (cytosol)
   Genes: ECP_2380 or ECP_4058

27. 3-hydroxyacyl-CoA dehydrogenase (3-oxohexanoyl-CoA) (HACD2), EC 1.1.1.211, 1.1.1.35
   Nicotinamide adenine dinucleotide - reduced + 3-Oxohexanoyl-CoA + H+ <-> (S)-3-Hydroxyhexanoyl-CoA + Nicotinamide adenine dinucleotide  (cytosol)
   Genes: ECP_4059 or ECP_2379

28. 3-hydroxyacyl-CoA dehydrogenase (3-oxohexanoyl-CoA) (HACD2i), EC 1.1.1.211, 1.1.1.35
   (S)-3-Hydroxyhexanoyl-CoA + Nicotinamide adenine dinucleotide -> Nicotinamide adenine dinucleotide - reduced + 3-Oxohexanoyl-CoA + H+  (cytosol)
   Genes: ECP_4059 or ECP_2379

29. Acetyl-CoA C-acyltransferase (hexanoyl-CoA) (r) (ACACT3r), EC 2.3.1.9
   Hexanoyl-CoA (n-C6:0CoA) + Acetyl-CoA <-> Coenzyme A + 3-Oxooctanoyl-CoA  (cytosol)
   Genes: ECP_2380 or ECP_4058

30. 3-hydroxyacyl-CoA dehydrogenase (3-oxooctanoyl-CoA) (HACD3), EC 1.1.1.211, 1.1.1.35
   Nicotinamide adenine dinucleotide - reduced + 3-Oxooctanoyl-CoA + H+ <-> (S)-3-Hydroxyoctanoyl-CoA + Nicotinamide adenine dinucleotide  (cytosol)
   Genes: ECP_4059 or ECP_2379

31. 3-hydroxyacyl-CoA dehydrogenase (3-oxooctanoyl-CoA) (HACD3i), EC 1.1.1.211, 1.1.1.35
   (S)-3-Hydroxyoctanoyl-CoA + Nicotinamide adenine dinucleotide -> Nicotinamide adenine dinucleotide - reduced + 3-Oxooctanoyl-CoA + H+  (cytosol)
   Genes: ECP_2379 or ECP_4059

32. Acetyl-CoA C-acyltransferase (octanoyl-CoA) (r) (ACACT4r), EC 2.3.1.16, 2.3.1.9
   Octanoyl-CoA (n-C8:0CoA) + Acetyl-CoA <-> 3-Oxodecanoyl-CoA + Coenzyme A  (cytosol)
   Genes: ECP_2380 or ECP_4058

33. 3-hydroxyacyl-CoA dehydrogenase (3-oxodecanoyl-CoA) (HACD4), EC 1.1.1.211, 1.1.1.35
   Nicotinamide adenine dinucleotide - reduced + 3-Oxodecanoyl-CoA + H+ <-> Nicotinamide adenine dinucleotide + (S)-3-Hydroxydecanoyl-CoA  (cytosol)
   Genes: ECP_4059 or ECP_2379

34. 3-hydroxyacyl-CoA dehydrogenase (3-oxodecanoyl-CoA) (HACD4i), EC 1.1.1.211, 1.1.1.35
   (S)-3-Hydroxydecanoyl-CoA + Nicotinamide adenine dinucleotide -> Nicotinamide adenine dinucleotide - reduced + 3-Oxodecanoyl-CoA + H+  (cytosol)
   Genes: ECP_4059 or ECP_2379

35. Acetyl-CoA C-acyltransferase (decanoyl-CoA) (r) (ACACT5r), EC 2.3.1.9
   Decanoyl-CoA (n-C10:0CoA) + Acetyl-CoA <-> 3-Oxododecanoyl-CoA + Coenzyme A  (cytosol)
   Genes: ECP_2380 or ECP_4058

36. 3-hydroxyacyl-CoA dehydrogenase (3-oxododecanoyl-CoA) (HACD5), EC 1.1.1.211, 1.1.1.35
   3-Oxododecanoyl-CoA + H+ + Nicotinamide adenine dinucleotide - reduced <-> (S)-3-Hydroxydodecanoyl-CoA + Nicotinamide adenine dinucleotide  (cytosol)
   Genes: ECP_4059 or ECP_2379

37. 3-hydroxyacyl-CoA dehydrogenase (3-oxododecanoyl-CoA) (HACD5i), EC 1.1.1.211, 1.1.1.35
   (S)-3-Hydroxydodecanoyl-CoA + Nicotinamide adenine dinucleotide -> Nicotinamide adenine dinucleotide - reduced + H+ + 3-Oxododecanoyl-CoA  (cytosol)
   Genes: ECP_4059 or ECP_2379

38. Acetyl-CoA C-acyltransferase (dodecanoyl-CoA) (r) (ACACT6r), EC 2.3.1.16, 2.3.1.9
   Dodecanoyl-CoA (n-C12:0CoA) + Acetyl-CoA <-> 3-Oxotetradecanoyl-CoA + Coenzyme A  (cytosol)
   Genes: ECP_2380 or ECP_4058

39. 3-hydroxyacyl-CoA dehydrogenase (3-oxotetradecanoyl-CoA) (HACD6), EC 1.1.1.211, 1.1.1.35
   3-Oxotetradecanoyl-CoA + Nicotinamide adenine dinucleotide - reduced + H+ <-> (S)-3-Hydroxytetradecanoyl-CoA + Nicotinamide adenine dinucleotide  (cytosol)
   Genes: ECP_4059 or ECP_2379

40. 3-hydroxyacyl-CoA dehydrogenase (3-oxotetradecanoyl-CoA) (HACD6i), EC 1.1.1.211, 1.1.1.35
   (S)-3-Hydroxytetradecanoyl-CoA + Nicotinamide adenine dinucleotide -> 3-Oxotetradecanoyl-CoA + Nicotinamide adenine dinucleotide - reduced + H+  (cytosol)
   Genes: ECP_4059 or ECP_2379

41. Acetyl-CoA C-acyltransferase (tetradecanoyl-CoA) (r) (ACACT7r), EC 2.3.1.155, 2.3.1.16, 2.3.1.9
   Tetradecanoyl-CoA (n-C14:0CoA) + Acetyl-CoA <-> Coenzyme A + 3-Oxohexadecanoyl-CoA  (cytosol)
   Genes: ECP_2380 or ECP_4058

42. 3-hydroxyacyl-CoA dehydrogenase (3-oxohexadecanoyl-CoA) (HACD7), EC 1.1.1.211, 1.1.1.35
   3-Oxohexadecanoyl-CoA + Nicotinamide adenine dinucleotide - reduced + H+ <-> Nicotinamide adenine dinucleotide + (S)-3-Hydroxyhexadecanoyl-CoA  (cytosol)
   Genes: ECP_4059 or ECP_2379

43. 3-hydroxyacyl-CoA dehydrogenase (3-oxohexadecanoyl-CoA) (HACD7i), EC 1.1.1.211, 1.1.1.35
   Nicotinamide adenine dinucleotide + (S)-3-Hydroxyhexadecanoyl-CoA -> 3-Oxohexadecanoyl-CoA + H+ + Nicotinamide adenine dinucleotide - reduced  (cytosol)
   Genes: ECP_4059 or ECP_2379

44. Acetyl-CoA acyltransferase (hexadecanoyl-CoA), (r) (ACACT8r)
   Coenzyme A + 3-Oxooctadecanoyl-CoA <-> Palmitoyl-CoA (n-C16:0CoA) + Acetyl-CoA  (cytosol)
   Genes: ECP_2380 or ECP_4058

45. Acetyl-CoA carboxylase (ACCOAC), EC 6.4.1.2
   Acetyl-CoA + Bicarbonate + ATP -> Malonyl-CoA + H+ + Phosphate + ADP  (cytosol)
   Genes: ECP_0193 and ECP_2355 and ECP_3340 and ECP_3341

46. Malonyl-CoA-ACP transacylase (MCOATA), EC 2.3.1.-, 2.3.1.0, 2.3.1.39
   Malonyl-CoA + acyl carrier protein <-> Malonyl-[acyl-carrier protein] + Coenzyme A  (cytosol)
   Genes: ECP_1086 and ECP_1084

47. Beta-ketoacyl-ACP synthase (KAS14), EC 2.3.1.-, 2.3.1.179, 2.3.1.180
   Acetyl-ACP + Malonyl-[acyl-carrier protein] + H+ -> CO2 + acyl carrier protein + Acetoacetyl-ACP  (cytosol)
   Genes: ECP_2362 or ECP_1087

48. Acetyl-CoA ACP transacylase (ACOATA), EC 2.3.1.-, 2.3.1.179, 2.3.1.180
   acyl carrier protein + Acetyl-CoA <-> Coenzyme A + Acetyl-ACP  (cytosol)
   Genes: ECP_1086 and ECP_1083

49. Beta-ketoacyl-ACP synthase (2) (KAS15), EC 2.3.1.180
   Malonyl-[acyl-carrier protein] + H+ + Acetyl-CoA -> Coenzyme A + CO2 + Acetoacetyl-ACP  (cytosol)
   Genes: ECP_1083

50. Malonyl-ACP decarboxylase (MACPD), EC 2.3.1, 4.1.1.87
   Malonyl-[acyl-carrier protein] + H+ -> CO2 + Acetyl-ACP  (cytosol)
   Genes: ECP_2362

51. 3-hydroxyacyl-CoA dehydrogenase (3-oxooctadecanoyl-CoA), peroxisomal (HACD8), EC 1.1.1.35
   Nicotinamide adenine dinucleotide - reduced + 3-Oxooctadecanoyl-CoA + H+ <-> (S)-3-Hydroxyoctadecanoyl-CoA + Nicotinamide adenine dinucleotide  (cytosol)
   Genes: ECP_4059 or ECP_2379

52. 3-hydroxyacyl-CoA dehydrogenase (3-oxooctadecanoyl-CoA) (HACD8i), EC 1.1.1.35
   (S)-3-Hydroxyoctadecanoyl-CoA + Nicotinamide adenine dinucleotide -> Nicotinamide adenine dinucleotide - reduced + H+ + 3-Oxooctadecanoyl-CoA  (cytosol)
   Genes: ECP_4059 or ECP_2379